blankName (saracardoso/Metabolic_Models): Estrogen metabolism
Organism: Homo sapiens
62 reactions and 71 genes.

- 2 H+ + O2 + testosterone -> 19-hydroxytestosterone + H2O in the cytosol. MAR02029 (EC 1.14.14.1), encoded by CYP3A43 or CYP2D6 or CYP3A5 or CYP2C18 or CYP2E1 or CYP2J2 or CYP19A1 or CYP1B1 or CYP2C9 or CYP2C8 or CYP1A1 or CYP1A2 or CYP4B1 or CYP2U1 or CYP3A4 or CYP3A7 or CYP2C19 or CYP2S1 or CYP4F11 or CYP4Z1 or CYP4F12 or CYP4X1 or CYP4F8 or CYP2B6 or CYP2F1 or CYP2A13 or CYP2A7 or CYP2A6 or CYP3A7-CYP3A51P. Closed in the default model.
- 19-hydroxytestosterone + 2 H+ + O2 -> 19-oxo-testosterone + 2 H2O in the cytosol. MAR02030 (EC 1.14.14.1), encoded by CYP3A43 or CYP2D6 or CYP3A5 or CYP2C18 or CYP2E1 or CYP2J2 or CYP19A1 or CYP1B1 or CYP2C9 or CYP2C8 or CYP1A1 or CYP1A2 or CYP4B1 or CYP2U1 or CYP3A4 or CYP3A7 or CYP2C19 or CYP2S1 or CYP4F11 or CYP4Z1 or CYP4F12 or CYP4X1 or CYP4F8 or CYP2B6 or CYP2F1 or CYP2A13 or CYP2A7 or CYP2A6 or CYP3A7-CYP3A51P. Closed in the default model.
- 19-oxo-testosterone + NADPH + O2 -> estradiol-17beta + formate + H2O + NADP+ in the cytosol. MAR02031 (EC 1.14.14.1), encoded by CYP3A43 or CYP2D6 or CYP3A5 or CYP2C18 or CYP2E1 or CYP2J2 or CYP19A1 or CYP1B1 or CYP2C9 or CYP2C8 or CYP1A1 or CYP1A2 or CYP4B1 or CYP2U1 or CYP3A4 or CYP3A7 or CYP2C19 or CYP2S1 or CYP4F11 or CYP4Z1 or CYP4F12 or CYP4X1 or CYP4F8 or CYP2B6 or CYP2F1 or CYP2A13 or CYP2A7 or CYP2A6 or CYP3A7-CYP3A51P. Closed in the default model.
- estradiol-17beta + H+ + NADPH + O2 -> 2-hydroxyestradiol-17beta + H2O + NADP+ in the cytosol. MAR02042 (EC 1.14.14.1), encoded by CYP3A43 or CYP2D6 or CYP3A5 or CYP2C18 or CYP2E1 or CYP2J2 or CYP19A1 or CYP1B1 or CYP2C9 or CYP2C8 or CYP1A1 or CYP1A2 or CYP4B1 or CYP2U1 or CYP3A4 or CYP3A7 or CYP2C19 or CYP2S1 or CYP4F11 or CYP4Z1 or CYP4F12 or CYP4X1 or CYP4F8 or CYP2B6 or CYP2F1 or CYP2A13 or CYP2A7 or CYP2A6. PMID 9380738.
- 2-hydroxy-3-methoxy-17beta-estradiol + H+ + SAH <-> 2-hydroxyestradiol-17beta + SAM in the cytosol. MAR02044 (EC 2.1.1.6), encoded by COMT or LRRC51 or TOMT. PMID 9380738, 11559542, 9380738, 11559542, 11559542, 9380738, 9380738, 11559542.
- 2-hydroxyestradiol-17beta + SAM <-> 2-methoxyestradiol-17beta + H+ + SAH in the cytosol. MAR02045 (EC 2.1.1.6), encoded by COMT or LRRC51 or TOMT. PMID 11559542.
- 17beta-estradiol-2,3-semiquinone + 2 H2O <-> 2-hydroxyestradiol-17beta + H+ + H2O2 in the cytosol. MAR02099 (EC 1.11.1.7, 1.11.1.8, 1.11.2.2), encoded by MPO or TPO or PRDX6 or EPX or LPO.
- estradiol-17beta + H+ + NADPH + O2 -> 4-hydroxy-17beta-estradiol + H2O + NADP+ in the cytosol. MAR02046 (EC 1.14.13.67), encoded by CYP3A4. PMID 1449532, 9380738, 9380738, 1449532, 1449532, 9380738, 9380738, 1449532. Closed in the default model.
- 4-hydroxy-17beta-estradiol + SAM <-> 4-methoxy-17beta-estradiol + H+ + SAH in the cytosol. MAR02048 (EC 2.1.1.6), encoded by COMT or LRRC51 or TOMT. PMID 9380738, 11559542, 11559542, 11559542, 11559542, 9380738, 9380738, 9380738.
- 17beta-estradiol-3,4-semiquinone + 2 H2O <-> 4-hydroxy-17beta-estradiol + H2O2 in the cytosol. MAR02088 (EC 1.11.1.7, 1.11.1.8, 1.11.2.2), encoded by MPO or TPO or PRDX6 or EPX or LPO.
- 4-androstene-3,17-dione + 2 H+ + O2 -> 19-hydroxyandrostenedione + H2O in the cytosol. MAR02032 (EC 1.14.14.1), encoded by CYP3A43 or CYP2D6 or CYP3A5 or CYP2C18 or CYP2E1 or CYP2J2 or CYP19A1 or CYP1B1 or CYP2C9 or CYP2C8 or CYP1A1 or CYP1A2 or CYP4B1 or CYP2U1 or CYP3A4 or CYP3A7 or CYP2C19 or CYP2S1 or CYP4F11 or CYP4Z1 or CYP4F12 or CYP4X1 or CYP4F8 or CYP2B6 or CYP2F1 or CYP2A13 or CYP2A7 or CYP2A6 or CYP3A7-CYP3A51P. Closed in the default model.
- 19-hydroxyandrostenedione + 2 H+ + O2 -> 19-oxoandrostenedione + 2 H2O in the cytosol. MAR02033 (EC 1.14.14.1), encoded by CYP3A43 or CYP2D6 or CYP3A5 or CYP2C18 or CYP2E1 or CYP2J2 or CYP19A1 or CYP1B1 or CYP2C9 or CYP2C8 or CYP1A1 or CYP1A2 or CYP4B1 or CYP2U1 or CYP3A4 or CYP3A7 or CYP2C19 or CYP2S1 or CYP4F11 or CYP4Z1 or CYP4F12 or CYP4X1 or CYP4F8 or CYP2B6 or CYP2F1 or CYP2A13 or CYP2A7 or CYP2A6 or CYP3A7-CYP3A51P. Closed in the default model.
- 19-oxoandrostenedione + NADPH + O2 -> estrone + formate + H2O + NADP+ in the cytosol. MAR02034 (EC 1.14.14.1), encoded by CYP3A43 or CYP2D6 or CYP3A5 or CYP2C18 or CYP2E1 or CYP2J2 or CYP19A1 or CYP1B1 or CYP2C9 or CYP2C8 or CYP1A1 or CYP1A2 or CYP4B1 or CYP2U1 or CYP3A4 or CYP3A7 or CYP2C19 or CYP2S1 or CYP4F11 or CYP4Z1 or CYP4F12 or CYP4X1 or CYP4F8 or CYP2B6 or CYP2F1 or CYP2A13 or CYP2A7 or CYP2A6 or CYP3A7-CYP3A51P. Closed in the default model.
- estrone + H+ + NADPH -> estradiol-17beta + NADP+ in the cytosol. MAR02036 (EC 1.1.1.62), encoded by HSD17B6 or HSD17B2 or HSD17B1 or HSD17B7 or HSD17B12 or HSD17B11 or HSD17B8. PMID 19027824. Closed in the default model.
- estrone + PAPS -> estrone 3-sulfate + H+ + PAP in the cytosol. MAR02037 (EC 2.8.2.4), encoded by SULT1E1 or SULT1A1 or SULT1A3. Closed in the default model.
- estrone 3-sulfate + H2O -> estrone + H+ + sulfate in the cytosol. MAR02038 (EC 3.1.6.1, 3.1.6.2), encoded by ARSD or STS or ARSL.
- estrone + H+ + NADPH + O2 -> 4-hydroxyestrone + H2O + NADP+ in the cytosol. MAR02049 (EC 1.14.13.67), encoded by CYP3A4. PMID 9380738, 1449532, 9380738, 9380738, 9380738, 1449532, 1449532, 1449532.
- 4-hydroxyestrone + SAM <-> 4-methoxyestrone + H+ + SAH in the cytosol. MAR02052 (EC 2.1.1.6), encoded by COMT or LRRC51 or TOMT. PMID 9380738, 11559542, 11559542, 11559542, 9380738, 11559542, 9380738, 9380738.
- 4-hydroxyestrone + H+ + H2O2 <-> estrone-3,4-semiquinone + 2 H2O in the cytosol. MAR02076 (EC 1.11.1.7, 1.11.1.8, 1.11.2.2), encoded by MPO or TPO or PRDX6 or EPX or LPO.
- estrone-3,4-semiquinone + O2 -> estrone-3,4-quinone + H+ + O2- in the cytosol. MAR02079, no gene assigned. PMID 9380738, 9380738, 9380738.
- 4-hydroxyestrone-2-S-glutathione <-> estrone-3,4-quinone + GSH in the cytosol. MAR02083 (EC 2.5.1.18), encoded by MGST1 or GSTO2 or GSTP1 or MGST2 or GSTT2 or GSTZ1 or GSTT2B or GSTM1 or GSTM5 or GSTM3 or MGST3 or GSTO1 or HPGDS or GSTM4 or GSTA4 or GSTA3 or GSTA5 or GSTK1 or GSTM2 or GSTA1 or GSTA2. PMID 9380738, 12119004, 12119004, 12119004, 9380738, 12119004, 9380738, 9380738.
- 2-hydroxyestrone-1-S-glutathione <-> estrone-2,3-quinone + GSH in the cytosol. MAR02068 (EC 2.5.1.18), encoded by MGST1 or GSTO2 or GSTP1 or MGST2 or GSTT2 or GSTZ1 or GSTT2B or GSTM1 or GSTM5 or GSTM3 or MGST3 or GSTO1 or HPGDS or GSTM4 or GSTA4 or GSTA3 or GSTA5 or GSTK1 or GSTM2 or GSTA1 or GSTA2. PMID 9380738, 12119004, 12119004, 12119004, 12119004, 9380738, 9380738, 9380738.
- 2-hydroxyestrone-4-S-glutathione <-> estrone-2,3-quinone + GSH in the cytosol. MAR02072 (EC 2.5.1.18), encoded by MGST1 or GSTO2 or GSTP1 or MGST2 or GSTT2 or GSTZ1 or GSTT2B or GSTM1 or GSTM5 or GSTM3 or MGST3 or GSTO1 or HPGDS or GSTM4 or GSTA4 or GSTA3 or GSTA5 or GSTK1 or GSTM2 or GSTA1 or GSTA2. PMID 9380738.
- 17beta-estradiol-3,4-quinone + GSH <-> 4-hydroxy-17beta-estradiol-2-S-glutathione in the cytosol. MAR02095 (EC 2.5.1.18), encoded by MGST1 or GSTO2 or GSTP1 or MGST2 or GSTT2 or GSTZ1 or GSTT2B or GSTM1 or GSTM5 or GSTM3 or MGST3 or GSTO1 or HPGDS or GSTM4 or GSTA4 or GSTA3 or GSTA5 or GSTK1 or GSTM2 or GSTA1 or GSTA2. PMID 12119004, 9380738, 9380738, 12119004, 9380738, 12119004, 9380738, 12119004.
- 17beta-estradiol-2,3-quinone + GSH <-> 2-hydroxy-17beta-estradiol-4-S-glutathione in the cytosol. MAR02106 (EC 2.5.1.18), encoded by MGST1 or GSTO2 or GSTP1 or MGST2 or GSTT2 or GSTZ1 or GSTT2B or GSTM1 or GSTM5 or GSTM3 or MGST3 or GSTO1 or HPGDS or GSTM4 or GSTA4 or GSTA3 or GSTA5 or GSTK1 or GSTM2 or GSTA1 or GSTA2. PMID 9705753.
- 17beta-estradiol-2,3-quinone + GSH <-> 2-hydroxy-17beta-estradiol-1-S-glutathione in the cytosol. MAR02110 (EC 2.5.1.18), encoded by MGST1 or GSTO2 or GSTP1 or MGST2 or GSTT2 or GSTZ1 or GSTT2B or GSTM1 or GSTM5 or GSTM3 or MGST3 or GSTO1 or HPGDS or GSTM4 or GSTA4 or GSTA3 or GSTA5 or GSTK1 or GSTM2 or GSTA1 or GSTA2. PMID 9380738.
- estrone + H+ + NADPH + O2 -> 16alpha-hydroxyestrone + H2O + NADP+ in the cytosol. MAR02053 (EC 1.14.14.1), encoded by CYP3A43 or CYP2D6 or CYP3A5 or CYP2C18 or CYP2E1 or CYP2J2 or CYP19A1 or CYP1B1 or CYP2C9 or CYP2C8 or CYP1A1 or CYP1A2 or CYP4B1 or CYP2U1 or CYP3A4 or CYP3A7 or CYP2C19 or CYP2S1 or CYP4F11 or CYP4Z1 or CYP4F12 or CYP4X1 or CYP4F8 or CYP2B6 or CYP2F1 or CYP2A13 or CYP2A7 or CYP2A6. PMID 12038704, 10337002. Closed in the default model.
- estrone + H+ + NADPH + O2 -> 2-hydroxyestrone + H2O + NADP+ in the cytosol. MAR02055 (EC 1.14.13.67), encoded by CYP3A4. PMID 9380738, 1449532, 9380738, 1449532, 9380738, 1449532, 9380738, 1449532.
- 2-hydroxyestrone + SAM <-> 2-methoxyestrone + H+ + SAH in the cytosol. MAR02058 (EC 2.1.1.6), encoded by COMT or LRRC51 or TOMT. PMID 11559542, 9380738, 11559542, 9380738, 9380738, 11559542, 11559542, 9380738.
- 2-hydroxy-3-methoxyestrone + H+ + SAH <-> 2-hydroxyestrone + SAM in the cytosol. MAR02060 (EC 2.1.1.6), encoded by COMT or LRRC51 or TOMT. PMID 9380738, 9380738, 11559542, 11559542, 9380738, 9380738, 11559542, 11559542.
- 2-hydroxyestrone + H+ + H2O2 <-> estrone-2,3-semiquinone + 2 H2O in the cytosol. MAR02061 (EC 1.11.1.7, 1.11.1.8, 1.11.2.2), encoded by MPO or TPO or PRDX6 or EPX or LPO.
- estrone-2,3-semiquinone + O2 -> estrone-2,3-quinone + H+ + O2- in the cytosol. MAR02064, no gene assigned. PMID 9380738, 9380738, 9380738.
- estradiol-17beta + H+ + NADPH + O2 -> 2-hydroxyestradiol-17beta + H2O + NADP+ in the endoplasmic reticulum. MAR02043 (EC 1.14.14.1), encoded by CYP3A43 or CYP2D6 or CYP3A5 or CYP2C18 or CYP2E1 or CYP2J2 or CYP19A1 or CYP1B1 or CYP2C9 or CYP2C8 or CYP1A1 or CYP1A2 or CYP4B1 or CYP2U1 or CYP3A4 or CYP3A7 or CYP2C19 or CYP2S1 or CYP4F11 or CYP4Z1 or CYP4F12 or CYP4X1 or CYP4F8 or CYP2B6 or CYP2F1 or CYP2A13 or CYP2A7 or CYP2A6. PMID 9380738.
- estradiol-17beta + H+ + NADPH + O2 -> 4-hydroxy-17beta-estradiol + H2O + NADP+ in the endoplasmic reticulum. MAR02047 (EC 1.14.13.67), encoded by CYP3A4. PMID 1449532, 9380738, 9380738, 1449532, 1449532, 9380738, 9380738, 1449532. Closed in the default model.
- estrone + H+ + NADPH + O2 -> 4-hydroxyestrone + H2O + NADP+ in the endoplasmic reticulum. MAR02051 (EC 1.14.13.67), encoded by CYP3A4. PMID 9380738, 1449532, 9380738, 9380738, 9380738, 1449532, 1449532, 1449532.
- 4-hydroxyestrone + H+ + H2O2 <-> estrone-3,4-semiquinone + 2 H2O in the endoplasmic reticulum. MAR02078 (EC 1.11.1.7, 1.11.1.8, 1.11.2.2), encoded by MPO or TPO or PRDX6 or EPX or LPO.
- estrone + H+ + NADPH + O2 -> 16alpha-hydroxyestrone + H2O + NADP+ in the endoplasmic reticulum. MAR02054 (EC 1.14.14.1), encoded by CYP3A43 or CYP2D6 or CYP3A5 or CYP2C18 or CYP2E1 or CYP2J2 or CYP19A1 or CYP1B1 or CYP2C9 or CYP2C8 or CYP1A1 or CYP1A2 or CYP4B1 or CYP2U1 or CYP3A4 or CYP3A7 or CYP2C19 or CYP2S1 or CYP4F11 or CYP4Z1 or CYP4F12 or CYP4X1 or CYP4F8 or CYP2B6 or CYP2F1 or CYP2A13 or CYP2A7 or CYP2A6. PMID 12038704, 10337002.
- estrone + H+ + NADPH + O2 -> 2-hydroxyestrone + H2O + NADP+ in the endoplasmic reticulum. MAR02057 (EC 1.14.13.67), encoded by CYP3A4. PMID 9380738, 1449532, 9380738, 1449532, 9380738, 1449532, 9380738, 1449532.
- 2-hydroxyestrone + SAM <-> 2-methoxyestrone + H+ + SAH in the endoplasmic reticulum. MAR02059 (EC 2.1.1.6), encoded by COMT or LRRC51 or TOMT. PMID 11559542, 9380738, 11559542, 9380738, 9380738, 11559542, 11559542, 9380738.
- 2-hydroxyestrone + H+ + H2O2 <-> estrone-2,3-semiquinone + 2 H2O in the endoplasmic reticulum. MAR02063 (EC 1.11.1.7, 1.11.1.8, 1.11.2.2), encoded by MPO or TPO or PRDX6 or EPX or LPO.
- 2-hydroxyestrone-1-S-glutathione <-> estrone-2,3-quinone + GSH in the mitochondria. MAR02069 (EC 2.5.1.18), encoded by MGST1 or GSTO2 or GSTP1 or MGST2 or GSTT2 or GSTZ1 or GSTT2B or GSTM1 or GSTM5 or GSTM3 or MGST3 or GSTO1 or HPGDS or GSTM4 or GSTA4 or GSTA3 or GSTA5 or GSTK1 or GSTM2 or GSTA1 or GSTA2. PMID 9380738, 12119004, 12119004, 12119004, 12119004, 9380738, 9380738, 9380738.
- 2-hydroxyestrone-4-S-glutathione <-> estrone-2,3-quinone + GSH in the mitochondria. MAR02073 (EC 2.5.1.18), encoded by MGST1 or GSTO2 or GSTP1 or MGST2 or GSTT2 or GSTZ1 or GSTT2B or GSTM1 or GSTM5 or GSTM3 or MGST3 or GSTO1 or HPGDS or GSTM4 or GSTA4 or GSTA3 or GSTA5 or GSTK1 or GSTM2 or GSTA1 or GSTA2. PMID 9380738.
- 4-hydroxyestrone-2-S-glutathione <-> estrone-3,4-quinone + GSH in the mitochondria. MAR02084 (EC 2.5.1.18), encoded by MGST1 or GSTO2 or GSTP1 or MGST2 or GSTT2 or GSTZ1 or GSTT2B or GSTM1 or GSTM5 or GSTM3 or MGST3 or GSTO1 or HPGDS or GSTM4 or GSTA4 or GSTA3 or GSTA5 or GSTK1 or GSTM2 or GSTA1 or GSTA2. PMID 9380738, 12119004, 12119004, 12119004, 9380738, 12119004, 9380738, 9380738.
- 17beta-estradiol-3,4-quinone + GSH <-> 4-hydroxy-17beta-estradiol-2-S-glutathione in the mitochondria. MAR02096 (EC 2.5.1.18), encoded by MGST1 or GSTO2 or GSTP1 or MGST2 or GSTT2 or GSTZ1 or GSTT2B or GSTM1 or GSTM5 or GSTM3 or MGST3 or GSTO1 or HPGDS or GSTM4 or GSTA4 or GSTA3 or GSTA5 or GSTK1 or GSTM2 or GSTA1 or GSTA2. PMID 12119004, 9380738, 9380738, 12119004, 9380738, 12119004, 9380738, 12119004.
- 17beta-estradiol-2,3-quinone + GSH <-> 2-hydroxy-17beta-estradiol-4-S-glutathione in the mitochondria. MAR02107 (EC 2.5.1.18), encoded by MGST1 or GSTO2 or GSTP1 or MGST2 or GSTT2 or GSTZ1 or GSTT2B or GSTM1 or GSTM5 or GSTM3 or MGST3 or GSTO1 or HPGDS or GSTM4 or GSTA4 or GSTA3 or GSTA5 or GSTK1 or GSTM2 or GSTA1 or GSTA2. PMID 9705753.
- 17beta-estradiol-2,3-quinone + GSH <-> 2-hydroxy-17beta-estradiol-1-S-glutathione in the mitochondria. MAR02111 (EC 2.5.1.18), encoded by MGST1 or GSTO2 or GSTP1 or MGST2 or GSTT2 or GSTZ1 or GSTT2B or GSTM1 or GSTM5 or GSTM3 or MGST3 or GSTO1 or HPGDS or GSTM4 or GSTA4 or GSTA3 or GSTA5 or GSTK1 or GSTM2 or GSTA1 or GSTA2. PMID 9380738.
- 2-hydroxyestrone-1-S-glutathione <-> estrone-2,3-quinone + GSH in the endoplasmic reticulum. MAR02070 (EC 2.5.1.18), encoded by MGST1 or GSTO2 or GSTP1 or MGST2 or GSTT2 or GSTZ1 or GSTT2B or GSTM1 or GSTM5 or GSTM3 or MGST3 or GSTO1 or HPGDS or GSTM4 or GSTA4 or GSTA3 or GSTA5 or GSTK1 or GSTM2 or GSTA1 or GSTA2. PMID 9380738, 12119004, 12119004, 12119004, 12119004, 9380738, 9380738, 9380738.
- 2-hydroxyestrone-4-S-glutathione <-> estrone-2,3-quinone + GSH in the endoplasmic reticulum. MAR02074 (EC 2.5.1.18), encoded by MGST1 or GSTO2 or GSTP1 or MGST2 or GSTT2 or GSTZ1 or GSTT2B or GSTM1 or GSTM5 or GSTM3 or MGST3 or GSTO1 or HPGDS or GSTM4 or GSTA4 or GSTA3 or GSTA5 or GSTK1 or GSTM2 or GSTA1 or GSTA2. PMID 9380738.
- 4-hydroxyestrone-2-S-glutathione <-> estrone-3,4-quinone + GSH in the endoplasmic reticulum. MAR02085 (EC 2.5.1.18), encoded by MGST1 or GSTO2 or GSTP1 or MGST2 or GSTT2 or GSTZ1 or GSTT2B or GSTM1 or GSTM5 or GSTM3 or MGST3 or GSTO1 or HPGDS or GSTM4 or GSTA4 or GSTA3 or GSTA5 or GSTK1 or GSTM2 or GSTA1 or GSTA2. PMID 9380738, 12119004, 12119004, 12119004, 9380738, 12119004, 9380738, 9380738.
- 17beta-estradiol-3,4-quinone + GSH <-> 4-hydroxy-17beta-estradiol-2-S-glutathione in the endoplasmic reticulum. MAR02097 (EC 2.5.1.18), encoded by MGST1 or GSTO2 or GSTP1 or MGST2 or GSTT2 or GSTZ1 or GSTT2B or GSTM1 or GSTM5 or GSTM3 or MGST3 or GSTO1 or HPGDS or GSTM4 or GSTA4 or GSTA3 or GSTA5 or GSTK1 or GSTM2 or GSTA1 or GSTA2. PMID 12119004, 9380738, 9380738, 12119004, 9380738, 12119004, 9380738, 12119004.
- 17beta-estradiol-2,3-quinone + GSH <-> 2-hydroxy-17beta-estradiol-4-S-glutathione in the endoplasmic reticulum. MAR02108 (EC 2.5.1.18), encoded by MGST1 or GSTO2 or GSTP1 or MGST2 or GSTT2 or GSTZ1 or GSTT2B or GSTM1 or GSTM5 or GSTM3 or MGST3 or GSTO1 or HPGDS or GSTM4 or GSTA4 or GSTA3 or GSTA5 or GSTK1 or GSTM2 or GSTA1 or GSTA2. PMID 9705753.
- 17beta-estradiol-2,3-quinone + GSH <-> 2-hydroxy-17beta-estradiol-1-S-glutathione in the endoplasmic reticulum. MAR02112 (EC 2.5.1.18), encoded by MGST1 or GSTO2 or GSTP1 or MGST2 or GSTT2 or GSTZ1 or GSTT2B or GSTM1 or GSTM5 or GSTM3 or MGST3 or GSTO1 or HPGDS or GSTM4 or GSTA4 or GSTA3 or GSTA5 or GSTK1 or GSTM2 or GSTA1 or GSTA2. PMID 9380738.
- 2-hydroxyestrone-1-S-glutathione <-> estrone-2,3-quinone + GSH in the peroxisome. MAR02071 (EC 2.5.1.18), encoded by MGST1 or GSTO2 or GSTP1 or MGST2 or GSTT2 or GSTZ1 or GSTT2B or GSTM1 or GSTM5 or GSTM3 or MGST3 or GSTO1 or HPGDS or GSTM4 or GSTA4 or GSTA3 or GSTA5 or GSTK1 or GSTM2 or GSTA1 or GSTA2. PMID 9380738, 12119004, 12119004, 12119004, 12119004, 9380738, 9380738, 9380738.
- 2-hydroxyestrone-4-S-glutathione <-> estrone-2,3-quinone + GSH in the peroxisome. MAR02075 (EC 2.5.1.18), encoded by MGST1 or GSTO2 or GSTP1 or MGST2 or GSTT2 or GSTZ1 or GSTT2B or GSTM1 or GSTM5 or GSTM3 or MGST3 or GSTO1 or HPGDS or GSTM4 or GSTA4 or GSTA3 or GSTA5 or GSTK1 or GSTM2 or GSTA1 or GSTA2. PMID 9380738.
- 4-hydroxyestrone-2-S-glutathione <-> estrone-3,4-quinone + GSH in the peroxisome. MAR02086 (EC 2.5.1.18), encoded by MGST1 or GSTO2 or GSTP1 or MGST2 or GSTT2 or GSTZ1 or GSTT2B or GSTM1 or GSTM5 or GSTM3 or MGST3 or GSTO1 or HPGDS or GSTM4 or GSTA4 or GSTA3 or GSTA5 or GSTK1 or GSTM2 or GSTA1 or GSTA2. PMID 9380738, 12119004, 12119004, 12119004, 9380738, 12119004, 9380738, 9380738.
- 17beta-estradiol-3,4-quinone + GSH <-> 4-hydroxy-17beta-estradiol-2-S-glutathione in the peroxisome. MAR02098 (EC 2.5.1.18), encoded by MGST1 or GSTO2 or GSTP1 or MGST2 or GSTT2 or GSTZ1 or GSTT2B or GSTM1 or GSTM5 or GSTM3 or MGST3 or GSTO1 or HPGDS or GSTM4 or GSTA4 or GSTA3 or GSTA5 or GSTK1 or GSTM2 or GSTA1 or GSTA2. PMID 12119004, 9380738, 9380738, 12119004, 9380738, 12119004, 9380738, 12119004.
- 17beta-estradiol-2,3-quinone + GSH <-> 2-hydroxy-17beta-estradiol-4-S-glutathione in the peroxisome. MAR02109 (EC 2.5.1.18), encoded by MGST1 or GSTO2 or GSTP1 or MGST2 or GSTT2 or GSTZ1 or GSTT2B or GSTM1 or GSTM5 or GSTM3 or MGST3 or GSTO1 or HPGDS or GSTM4 or GSTA4 or GSTA3 or GSTA5 or GSTK1 or GSTM2 or GSTA1 or GSTA2. PMID 9705753.
- 17beta-estradiol-2,3-quinone + GSH <-> 2-hydroxy-17beta-estradiol-1-S-glutathione in the peroxisome. MAR02113 (EC 2.5.1.18), encoded by MGST1 or GSTO2 or GSTP1 or MGST2 or GSTT2 or GSTZ1 or GSTT2B or GSTM1 or GSTM5 or GSTM3 or MGST3 or GSTO1 or HPGDS or GSTM4 or GSTA4 or GSTA3 or GSTA5 or GSTK1 or GSTM2 or GSTA1 or GSTA2. PMID 9380738.
- 17beta-estradiol-3,4-semiquinone + 2 H2O <-> 4-hydroxy-17beta-estradiol + H2O2 in the lysosome. MAR02089 (EC 1.11.1.7, 1.11.1.8, 1.11.2.2), encoded by MPO or TPO or PRDX6 or EPX or LPO.
- 17beta-estradiol-3,4-semiquinone + O2 -> 17beta-estradiol-3,4-quinone + O2- in the cytosol. MAR02091, no gene assigned. PMID 9380738, 9380738, 9380738.
- 17beta-estradiol-2,3-semiquinone + 2 H2O <-> 2-hydroxyestradiol-17beta + H+ + H2O2 in the lysosome. MAR02100 (EC 1.11.1.7, 1.11.1.8, 1.11.2.2), encoded by MPO or TPO or PRDX6 or EPX or LPO.
- 17beta-estradiol-2,3-semiquinone + O2 -> 17beta-estradiol-2,3-quinone + H+ + O2- in the cytosol. MAR02102, no gene assigned. PMID 9380738, 9380738, 9380738.

Genes: CYP3A43, CYP2D6, CYP3A5, CYP2C18, CYP2E1, CYP2J2, CYP19A1, CYP1B1, CYP2C9, CYP2C8, CYP1A1, CYP1A2, CYP4B1, CYP2U1, CYP3A4, CYP3A7, CYP2C19, CYP2S1, CYP4F11, CYP4Z1, CYP4F12, CYP4X1, CYP4F8, CYP2B6, CYP2F1, CYP2A13, CYP2A7, CYP2A6, CYP3A7-CYP3A51P, HSD17B6, HSD17B2, HSD17B1, HSD17B7, HSD17B12, HSD17B11, HSD17B8, SULT1E1, SULT1A1, SULT1A3, ARSD, STS, ARSL, COMT, LRRC51, TOMT, MPO, TPO, PRDX6, EPX, LPO, MGST1, GSTO2, GSTP1, MGST2, GSTT2, GSTZ1, GSTT2B, GSTM1, GSTM5, GSTM3, MGST3, GSTO1, HPGDS, GSTM4, GSTA4, GSTA3, GSTA5, GSTK1, GSTM2, GSTA1, GSTA2